One subsystem of AGORA 1.03 Kallipyga massiliensis ph2, a genome-scale metabolic model of Kallipyga massiliensis ph2: 11 reactions and 9 genes.

- N6-(1,2-Dicarboxyethyl)-AMP <-> AMP + Fumarate in the cytosol. adenylsuccinate lyase (EC 4.3.2.2), encoded by g.206992.CDS.728 or g.206992.CDS.728.
- (S)-2-[5-Amino-1-(5-phospho-D-ribosyl)imidazole-4-carboxamido]succinate <-> 5-Amino-1-(5-Phospho-D-ribosyl)imidazole-4-carboxamide + Fumarate in the cytosol. adenylosuccinate lyase (EC 4.3.2.2), encoded by g.206992.CDS.728 or g.206992.CDS.728.
- 10-Formyltetrahydrofolate + 5-Amino-1-(5-Phospho-D-ribosyl)imidazole-4-carboxamide <-> 5-Formamido-1-(5-phospho-D-ribosyl)imidazole-4-carboxamide + 5,6,7,8-Tetrahydrofolate in the cytosol. Phosphoribosylaminoimidazolecarboxamide Formyltransferase (EC 2.1.2.3), encoded by g.206992.CDS.628 and g.206992.CDS.628.
- H2O + IMP <-> 5-Formamido-1-(5-phospho-D-ribosyl)imidazole-4-carboxamide in the cytosol. IMP Cyclohydrolase (EC 2.1.2.3, 3.5.4.10), encoded by g.206992.CDS.628 and g.206992.CDS.628.
- L-glutamine + H2O + 5-Phospho-alpha-D-ribose 1-diphosphate -> L-glutamate(1-) + Diphosphate + 5-Phospho-beta-D-ribosylamine in the cytosol. Glutamine Phosphoribosyldiphosphate Amidotransferase (EC 2.4.2.14), encoded by g.206992.CDS.272.
- ATP + Glycine + 5-Phospho-beta-D-ribosylamine -> ADP + N1-(5-Phospho-D-ribosyl)glycinamide + H+ + phosphate in the cytosol. phosphoribosylglycinamide synthetase, encoded by g.206992.CDS.478.
- 10-Formyltetrahydrofolate + N1-(5-Phospho-D-ribosyl)glycinamide -> N2-Formyl-N1-(5-phospho-D-ribosyl)glycinamide + H+ + 5,6,7,8-Tetrahydrofolate in the cytosol. phosphoribosylglycinamide formyltransferase, irreversible, encoded by g.206992.CDS.87 or g.206992.CDS.87.
- ATP + N2-Formyl-N1-(5-phospho-D-ribosyl)glycinamide + L-glutamine + H2O -> ADP + 2-(Formamido)-N1-(5-phospho-D-ribosyl)acetamidine + L-glutamate(1-) + H+ + phosphate in the cytosol. Phosphoribosylformylglycinamidine Synthase (EC 6.3.5.3), encoded by g.206992.CDS.745 and unknown gene and g.206992.CDS.745.
- ATP + 2-(Formamido)-N1-(5-phospho-D-ribosyl)acetamidine -> ADP + 5-amino-1-(5-phospho-D-ribosyl)imidazole + 2 H+ + phosphate in the cytosol. phosphoribosylaminoimidazole synthase (EC 6.3.3.1), encoded by g.206992.CDS.192 or g.206992.CDS.192.
- 5-amino-1-(5-phospho-D-ribosyl)imidazole + ATP + Bicarbonate -> 5-amino-1-(5-phospho-D-ribosyl)imidazole-4-carboxylate + ADP + H+ + phosphate in the cytosol. Phosphoribosylaminoimidazole carboxylase, encoded by g.206992.CDS.699 and unknown gene.
- 5-amino-1-(5-phospho-D-ribosyl)imidazole-4-carboxylate + L-aspartate(1-) + ATP -> (S)-2-[5-Amino-1-(5-phospho-D-ribosyl)imidazole-4-carboxamido]succinate + ADP + H+ + phosphate in the cytosol. phosphoribosylaminoimidazolesuccinocarboxamide synthase (EC 6.3.2.6), encoded by g.206992.CDS.385 or g.206992.CDS.192.

Subsystem: Purine synthesis